One subsystem of KBase model GCF_000800475.2, a genome-scale metabolic model of Bifidobacterium pseudolongum PV8-2: 7 reactions and 5 genes.
The model file names no subsystems; reactions are grouped by the subsystem or pathway that their identifiers have in BiGG, VMH, KEGG or MetaCyc, so a group may be only a fragment of its pathway.

1. Undecaprenyl-diphosphate phosphohydrolase, EC 3.6.1.27
   H2O + Bactoprenyl diphosphate => Phosphate + 2 H+ + Undecaprenylphosphate  (cytosol)
   Genes: AH67_RS04445

2. UDPMurAc(oyl-L-Ala-D-gamma-Glu-L-Lys-D-Ala-D-Ala):undecaprenyl-phosphate phospho-N-acetylmuramoyl-pentapeptide-transferase, EC 2.7.8.13
   Undecaprenylphosphate + UDPMurAc(oyl-L-Ala-D-gamma-Glu-L-Lys-D-Ala-D-Ala) <=> UMP + MurAc(oyl-L-Ala-D-gamma-Glu-L-Lys-D-Ala-D-Ala)-diphospho- undecaprenol  (cytosol)
   Genes: AH67_RS06340

3. UDP-N-acetylmuramoyl-L-alanyl-gamma-D-glutamyl-meso-2,6-diaminopimeloyl-D-alanyl-D-alanine:undecaprenyl-phosphate phospho-N-acetylmuramoyl-pentapeptide-transferase, EC 2.7.8.13
   Undecaprenylphosphate + UDP-N-acetylmuramoyl-L-alanyl-D-glutamyl-6-carboxy-L-lysyl-D-alanyl- D-alanine <=> UMP + Undecaprenyl-diphospho-N-acetylmuramoyl-L-alanyl-D-glutamyl-meso-2-6-diaminopimeloyl-D-alanyl-D-alanine  (cytosol)
   Genes: AH67_RS06340

4. UDP-N-acetyl-D-glucosamine:undecaprenyl-diphospho-N-acetylmuramoyl-L-alanyl-gamma-D-glutamyl-meso-2,6-diaminopimeloyl-D-alanyl-D-alanine 4-beta-N-acetylglucosaminlytransferase, EC 2.4.1.227
   UDP-N-acetylglucosamine + Undecaprenyl-diphospho-N-acetylmuramoyl-L-alanyl-D-glutamyl-meso-2-6-diaminopimeloyl-D-alanyl-D-alanine <=> UDP + Undecaprenyl-diphospho-N-acetylmuramoyl--N-acetylglucosamine-L-ala-D-glu-meso-2-6-diaminopimeloyl-D-ala-D-ala  (cytosol)
   Genes: AH67_RS06325

5. Undecaprenyl-diphospho-N-acetylmuramoyl-(N-acetylglucosamine)-, EC 6.3.1.2
   ATP + NH3 + Undecaprenyl-diphospho-N-acetylmuramoyl--N-acetylglucosamine-L-ala-D-glu-meso-2-6-diaminopimeloyl-D-ala-D-ala => ADP + Phosphate + H+ + Undecaprenyl-diphospho-N-acetylmuramoyl-(N-acetylglucosamine)-L-alanyl-D-glutaminyl-meso-2,6-diaminopimeloyl-D-alanyl-D-alanine  (cytosol)
   Genes: AH67_RS03725 and AH67_RS06430

6. UDP-N-acetyl-D-glucosamine:N-acetyl-alpha-D-muramyl(oyl-L-Ala-gamma-D-Glu-L-Lys-D-Ala-D-Ala)-diphosphoundecaprenol 4-beta-N-acetylglucosaminlytransferase, EC 2.4.1.227
   UDP-N-acetylglucosamine + MurAc(oyl-L-Ala-D-gamma-Glu-L-Lys-D-Ala-D-Ala)-diphospho- undecaprenol <=> UDP + Undecaprenyl-diphospho-N-acetylmuramoyl-(N-acetylglucosamine)-L-alanyl-gamma-D-glutamyl-L-lysyl-D-alanyl-D-alanine  (cytosol)
   Genes: AH67_RS06325

7. Undecaprenyl-diphospho-N-acetylmuramoyl-(N-acetylglucosamine)-L-alanyl-gamma-D-glutamyl-L-lysyl-D-alanyl-D-alanine:ammonia ligase (ADP-forming), EC 6.3.5.-
   ATP + NH3 + Undecaprenyl-diphospho-N-acetylmuramoyl-(N-acetylglucosamine)-L-alanyl-gamma-D-glutamyl-L-lysyl-D-alanyl-D-alanine => ADP + Phosphate + H+ + Undecaprenyl-diphospho-N-acetylmuramoyl-(N-acetylglucosamine)-L-alanyl-D-isoglutaminyl-L-lysyl-D-alanyl-D-alanine  (cytosol)
   Genes: AH67_RS03725 and AH67_RS06430

Genes: AH67_RS06325, AH67_RS06340, AH67_RS03725, AH67_RS06430, AH67_RS04445

Subsystem: Peptidoglycan biosynthesis